AGORA2 Bacillus subtilis str 168: Glycerophospholipid metabolism (part 1 of 2)
Organism: Bacillus subtilis str 168
169 reactions and 28 genes.

1. 14-methyl-hexa-decanoyl-ACP[acyl-carrier-protein] transferase (AIHPDCOATA), EC 2.3.1.180
   14-methyl-hexa-decanoyl-ACP + CoA <=> acyl carrier protein + fa12coa,Anteiso-C17:0 CoA Anteisoheptadecanoyl-CoA  (cytosol)
   Genes: g.423.peg.354 or g.423.peg.924 or g.423.peg.136 or g.423.peg.3

2. 2-methylbutanoyl-CoA[acyl-carrier-protein] transferase (2MBCOATA), EC 2.3.1.180
   2-methylbutanoyl-CoA(4-) + acyl carrier protein <=> 2-methylbutanoyl-ACP,2-methylbutyryl-ACP + CoA  (cytosol)
   Genes: g.423.peg.924 or g.423.peg.3 or g.423.peg.136 or g.423.peg.354

3. 12-methyl-tetra-decanoyl-ACP[acyl-carrier-protein] transferase (AIPDCOATA), EC 2.3.1.180
   12-methyl-tetra-decanoyl-ACP + CoA <=> acyl carrier protein + fa4coa,Anteiso-C15:0 CoA Anteisopentadecanoyl-CoA  (cytosol)
   Genes: g.423.peg.354 or g.423.peg.924 or g.423.peg.3 or g.423.peg.136

4. 2-methylpropionyl-CoA[acyl-carrier-protein] transferase (IBCOATA), EC 2.3.1.180
   acyl carrier protein + isobutyryl-CoA(4-) <=> 2-methylpropionyl-ACP,isobutyryl-ACP + CoA  (cytosol)
   Genes: g.423.peg.354 or g.423.peg.924 or g.423.peg.136 or g.423.peg.3

5. 14-methyl-pentadecanoyl-ACP[acyl-carrier-protein] transferase (IHDCOATA), EC 2.3.1.180
   14-methyl-pentadecanoyl-ACP + CoA <=> acyl carrier protein + fa6coa,Iso-C16:0 CoA Isohexadecanoyl-CoA  (cytosol)
   Genes: g.423.peg.136 or g.423.peg.3 or g.423.peg.924 or g.423.peg.354

6. 15-methyl-hexa-decanoyl-ACP[acyl-carrier-protein] transferase (IHPDCOATA), EC 2.3.1.180
   15-methyl-hexa-decanoyl-ACP + CoA <=> acyl carrier protein + fa11coa, Iso-C17:0 CoA Isoheptadecanoyl-CoA  (cytosol)
   Genes: g.423.peg.354 or g.423.peg.924 or g.423.peg.136 or g.423.peg.3

7. 13-methyl-tetra-decanoyl-ACP[acyl-carrier-protein] transferase (IPDCOATA), EC 2.3.1.180
   13-methyl-tetra-decanoyl-ACP + CoA <=> acyl carrier protein + fa3coa,Iso-C15:0 CoA Isopentadecanoyl-CoA  (cytosol)
   Genes: g.423.peg.354 or g.423.peg.136 or g.423.peg.3 or g.423.peg.924

8. 12-methyl-tridecanoyl-ACP[acyl-carrier-protein] transferase (ITDCOATA), EC 2.3.1.180
   12-methyl-tridecanoyl-ACP + CoA <=> acyl carrier protein + fa1coa,Iso-C14:0 CoA Isotetradecanoyl-CoA  (cytosol)
   Genes: g.423.peg.354 or g.423.peg.924 or g.423.peg.136 or g.423.peg.3

9. 3-methylbutanoyl-CoA[acyl-carrier-protein] transferase (IVCOATA), EC 2.3.1.180
   acyl carrier protein + Isovaleryl-CoA <=> 3-methylbutanoyl-ACP,isovaleryl-ACP + CoA  (cytosol)
   Genes: g.423.peg.354 or g.423.peg.924 or g.423.peg.136 or g.423.peg.3

10. hexadecanoyl-ACP[acyl-carrier-protein] transferase (PMTCOATA), EC 2.3.1.180
   CoA + Palmitoyl-ACP (n-C16:0ACP) <=> acyl carrier protein + Palmitoyl-CoA (n-C16:0CoA)  (cytosol)
   Genes: g.423.peg.136 or g.423.peg.3 or g.423.peg.924 or g.423.peg.354

11. stearyl-ACP[acyl-carrier-protein] transferase (STCOATA), EC 2.3.1.180
   CoA + Octadecanoyl-ACP (n-C18:0ACP) <=> acyl carrier protein + Stearoyl-CoA (n-C18:0CoA)  (cytosol)
   Genes: g.423.peg.354 or g.423.peg.924 or g.423.peg.136 or g.423.peg.3

12. tetradecanoyl-ACP[acyl-carrier-protein] transferase (TDCOATA), EC 2.3.1.180
   CoA + Myristoyl-ACP (n-C14:0ACP) <=> acyl carrier protein + Tetradecanoyl-CoA (n-C14:0CoA)  (cytosol)
   Genes: g.423.peg.354 or g.423.peg.924 or g.423.peg.3 or g.423.peg.136

13. myristoyl-1-acylglycerol-3-phosphate O-acyltransferase (ACOAAGPAT140), EC 2.3.1.51
   1-tetradecanoyl-sn-glycerol 3-phosphate + Tetradecanoyl-CoA (n-C14:0CoA) => CoA + 1,2-ditetradecanoyl-sn-glycerol 3-phosphate  (cytosol)
   Genes: g.423.peg.4104

14. CDP-diacylglycerol synthetase (n-C14:0) (DASYN140), EC 2.7.7.41
   CTP + H+ + 1,2-ditetradecanoyl-sn-glycerol 3-phosphate => CDP-1,2-ditetradecanoylglycerol + Diphosphate  (cytosol)
   Genes: g.423.peg.829

15. Phosphatidylglycerol synthase (n-C14:0) (PGSA140), EC 2.7.8.5
   CDP-1,2-ditetradecanoylglycerol + Glycerol 3-phosphate => CMP + H+ + Phosphatidylglycerophosphate (ditetradecanoyl, n-C14:0)  (cytosol)
   Genes: g.423.peg.512

16. Phosphatidylserine syntase (n-C14:0) (PSSA140), EC 2.7.8.8
   CDP-1,2-ditetradecanoylglycerol + L-serine => CMP + H+ + phosphatidylserine (ditetradecanoyl, n-C14:0)  (cytosol)
   Genes: g.423.peg.1631

17. Phosphatidylserine decarboxylase (n-C14:0) (PSD140), EC 4.1.1.65
   H+ + phosphatidylserine (ditetradecanoyl, n-C14:0) => CO2 + phosphatidylethanolamine (ditetradecanoyl, n-C14:0)  (cytosol)
   Genes: g.423.peg.1846

18. stearoyl-1-acylglycerol-3-phosphate O-acyltransferase (ACOAAGPAT180), EC 2.3.1.51
   1-octadecanoyl-sn-glycerol 3-phosphate + Stearoyl-CoA (n-C18:0CoA) => CoA + 1,2-dioctadecanoyl-sn-glycerol 3-phosphate  (cytosol)
   Genes: g.423.peg.4104

19. CDP-diacylglycerol synthetase (n-C18:0) (DASYN180), EC 2.7.7.41
   CTP + H+ + 1,2-dioctadecanoyl-sn-glycerol 3-phosphate => CDP-1,2-dioctadecanoylglycerol + Diphosphate  (cytosol)
   Genes: g.423.peg.829

20. Phosphatidylglycerol synthase (n-C18:0) (PGSA180), EC 2.7.8.5
   CDP-1,2-dioctadecanoylglycerol + Glycerol 3-phosphate => CMP + H+ + Phosphatidylglycerophosphate (dioctadecanoyl, n-C18:0)  (cytosol)
   Genes: g.423.peg.512

21. phosphatidylglycerol phosphate phosphatase (n-C18:0) (PGPP180), EC 3.1.3.27
   H2O + Phosphatidylglycerophosphate (dioctadecanoyl, n-C18:0) => Phosphatidylglycerol (dioctadecanoyl, n-C18:0) + phosphate  (cytosol)

22. stearoyl-cardiolipin synthase (CLPNS180), EC 2.7.8.-
   2 Phosphatidylglycerol (dioctadecanoyl, n-C18:0) <=> cardiolipin (tetraoctadecanoyl, n-C18:0) + Glycerol  (cytosol)
   Genes: g.423.peg.3671 or g.423.peg.3272 or g.423.peg.3526

23. myristoyl-cardiolipin synthase (CLPNS140), EC 2.7.8.-
   2 Phosphatidylglycerol (ditetradecanoyl, n-C14:0) <=> cardiolipin (tetratetradecanoyl, n-C14:0) + Glycerol  (cytosol)
   Genes: g.423.peg.3272 or g.423.peg.3526 or g.423.peg.3671

24. palmitoyl-cardiolipin synthase (CLPNS160), EC 2.7.8.-
   2 Phosphatidylglycerol (dihexadecanoyl, n-C16:0) <=> cardiolipin (tetrahexadecanoyl, n-C16:0) + Glycerol  (cytosol)
   Genes: g.423.peg.3671 or g.423.peg.3526 or g.423.peg.3272

25. anteisopentadecanoyl-cardiolipin synthase (CLPNSAI15), EC 2.7.8.-
   2 Phosphatidylglycerol (12-methyl-tetradecanoyl, anteiso-C15) <=> cardiolipin (12-methyl-tetradecanoyl, anteiso-C15) + Glycerol  (cytosol)
   Genes: g.423.peg.3671 or g.423.peg.3526 or g.423.peg.3272

26. anteisoheptadecanoyl-cardiolipin synthase (CLPNSAI17), EC 2.7.8.-
   2 Phosphatidylglycerol (14-methyl-hexadecanoyl, anteiso-C17) <=> cardiolipin (14-methyl-hexadecanoyl, anteiso-C17) + Glycerol  (cytosol)
   Genes: g.423.peg.3272 or g.423.peg.3526 or g.423.peg.3671

27. isotetradecanoyl-cardiolipin synthase (CLPNSI14), EC 2.7.8.-
   2 Phosphatidylglycerol (12-methyltridecanoyl, iso-C14) <=> cardiolipin (12-methyl-tridecanoyl, iso-C14) + Glycerol  (cytosol)
   Genes: g.423.peg.3671 or g.423.peg.3526 or g.423.peg.3272

28. isopentadecanoyl-cardiolipin synthase (CLPNSI15), EC 2.7.8.-
   2 Phosphatidylglycerol (13-methyltetradecanoyl, iso-C15) <=> cardiolipin (13-methyl-tetradecanoyl, iso-C15) + Glycerol  (cytosol)
   Genes: g.423.peg.3272 or g.423.peg.3526 or g.423.peg.3671

29. isohexadecanoyl-cardiolipin synthase (CLPNSI16), EC 2.7.8.-
   2 Phosphatidylglycerol (14-methylpentadecanoyl, iso-C16) <=> cardiolipin (14-methyl-pentadecanoyl, iso-C16) + Glycerol  (cytosol)
   Genes: g.423.peg.3671 or g.423.peg.3272 or g.423.peg.3526

30. isoheptadecanoyl-cardiolipin synthase (CLPNSI17), EC 2.7.8.-
   2 Phosphatidylglycerol (15-methyl-hexadecanoyl, iso-C17) <=> cardiolipin (15-methyl-hexadecanoyl, iso-C17) + Glycerol  (cytosol)
   Genes: g.423.peg.3526 or g.423.peg.3272 or g.423.peg.3671

31. Glycerol Kinase (GLYK), EC 2.7.1.30
   ATP + Glycerol => ADP + Glycerol 3-phosphate + H+  (cytosol)
   Genes: g.423.peg.4170

32. glycerol-3-phosphate acyltransferase (C12:0) (G3PAT120), EC 2.3.1.15
   Dodecanoyl-ACP (n-C12:0ACP) + Glycerol 3-phosphate => 1-acyl-sn-glycerol 3-phosphate(2-) + acyl carrier protein  (cytosol)
   Genes: g.423.peg.156 and g.423.peg.1970

33. 1-tetradecanoyl-sn-glycerol 3-phosphate O-acyltransferase (n-C12:0) (AGPAT120), EC 2.3.1.51
   1-acyl-sn-glycerol 3-phosphate(2-) + Dodecanoyl-ACP (n-C12:0ACP) => acyl carrier protein + 1,2-didodecanoyl-sn-glycerol 3-phosphate  (cytosol)
   Genes: g.423.peg.4104

34. CDP-diacylglycerol synthetase (n-C12:0) (DASYN120), EC 2.7.7.41
   CTP + H+ + 1,2-didodecanoyl-sn-glycerol 3-phosphate => CDP-1,2-didodecanoylglycerol + Diphosphate  (cytosol)
   Genes: g.423.peg.829

35. Phosphatidylglycerol synthase (n-C12:0) (PGSA120), EC 2.7.8.5
   CDP-1,2-didodecanoylglycerol + Glycerol 3-phosphate => CMP + H+ + Phosphatidylglycerophosphate (didodecanoyl, n-C12:0)  (cytosol)
   Genes: g.423.peg.512

36. Phosphatidylserine syntase (n-C12:0) (PSSA120), EC 2.7.8.8
   CDP-1,2-didodecanoylglycerol + L-serine => CMP + H+ + phosphatidylserine (didodecanoyl, n-C12:0)  (cytosol)
   Genes: g.423.peg.1631

37. Phosphatidylserine decarboxylase (n-C12:0) (PSD120), EC 4.1.1.65
   H+ + phosphatidylserine (didodecanoyl, n-C12:0) => CO2 + phosphatidylethanolamine (didodecanoyl, n-C12:0)  (cytosol)
   Genes: g.423.peg.1846

38. Lysophospholipase L1 (2-acylglycerophosphotidate, n-C12:0) (LPLIPAL1A120), EC 3.1.1.5
   1-acyl-sn-glycerol 3-phosphate(2-) + H2O => laurate + Glycerol 3-phosphate + H+  (cytosol)
   Genes: g.423.peg.2787

39. glycerol-3-phosphate acyltransferase (C14:0) (G3PAT140), EC 2.3.1.15
   Glycerol 3-phosphate + Myristoyl-ACP (n-C14:0ACP) => 1-tetradecanoyl-sn-glycerol 3-phosphate + acyl carrier protein  (cytosol)
   Genes: g.423.peg.1970 and g.423.peg.156

40. 1-tetradecanoyl-sn-glycerol 3-phosphate O-acyltransferase (n-C14:0) (AGPAT140), EC 2.3.1.51
   1-tetradecanoyl-sn-glycerol 3-phosphate + Myristoyl-ACP (n-C14:0ACP) => acyl carrier protein + 1,2-ditetradecanoyl-sn-glycerol 3-phosphate  (cytosol)
   Genes: g.423.peg.4104

41. Lysophospholipase L1 (2-acylglycerophosphotidate, n-C14:0) (LPLIPAL1A140), EC 3.1.1.5
   1-tetradecanoyl-sn-glycerol 3-phosphate + H2O => Glycerol 3-phosphate + H+ + tetradecanoate (n-C14:0)  (cytosol)
   Genes: g.423.peg.2787

42. glycerol-3-phosphate acyltransferase (C14:1) (G3PAT141), EC 2.3.1.15
   Glycerol 3-phosphate + cis-tetradec-7-enoyl-[acyl-carrier protein] (n-C14:1) => 1-tetradec-7-enoyl-sn-glycerol 3-phosphate + acyl carrier protein  (cytosol)
   Genes: g.423.peg.1970 and g.423.peg.156

43. 1-tetradec-7-enoyl-sn-glycerol 3-phosphate O-acyltransferase (n-C14:1) (AGPAT141), EC 2.3.1.51
   1-tetradec-7-enoyl-sn-glycerol 3-phosphate + cis-tetradec-7-enoyl-[acyl-carrier protein] (n-C14:1) => acyl carrier protein + 1,2-ditetradec-7-enoyl-sn-glycerol 3-phosphate  (cytosol)
   Genes: g.423.peg.4104

44. CDP-diacylglycerol synthetase (n-C14:1) (DASYN141), EC 2.7.7.41
   CTP + H+ + 1,2-ditetradec-7-enoyl-sn-glycerol 3-phosphate => CDP-1,2-ditetradec-7-enoylglycerol + Diphosphate  (cytosol)
   Genes: g.423.peg.829

45. Phosphatidylglycerol synthase (n-C14:1) (PGSA141), EC 2.7.8.5
   CDP-1,2-ditetradec-7-enoylglycerol + Glycerol 3-phosphate => CMP + H+ + Phosphatidylglycerophosphate (ditetradec-7-enoyl, n-C14:1)  (cytosol)
   Genes: g.423.peg.512

46. Phosphatidylserine syntase (n-C14:1) (PSSA141), EC 2.7.8.8
   CDP-1,2-ditetradec-7-enoylglycerol + L-serine => CMP + H+ + phosphatidylserine (ditetradec-7-enoyl, n-C14:1)  (cytosol)
   Genes: g.423.peg.1631

47. Phosphatidylserine decarboxylase (n-C14:1) (PSD141), EC 4.1.1.65
   H+ + phosphatidylserine (ditetradec-7-enoyl, n-C14:1) => CO2 + phosphatidylethanolamine (ditetradec-7-enoyl, n-C14:1)  (cytosol)
   Genes: g.423.peg.1846

48. Lysophospholipase L1 (2-acylglycerophosphotidate, n-C14:1) (LPLIPAL1A141), EC 3.1.1.5
   1-tetradec-7-enoyl-sn-glycerol 3-phosphate + H2O => Glycerol 3-phosphate + H+ + tetradecenoate (n-C14:1)  (cytosol)
   Genes: g.423.peg.2787

49. glycerol-3-phosphate acyltransferase (C16:0) (G3PAT160), EC 2.3.1.15
   Glycerol 3-phosphate + Palmitoyl-ACP (n-C16:0ACP) => 1-hexadecanoyl-sn-glycerol 3-phosphate + acyl carrier protein  (cytosol)
   Genes: g.423.peg.1970 and g.423.peg.156

50. palmitoyl-1-acylglycerol-3-phosphate O-acyltransferase (ACOAAGPAT160), EC 2.3.1.51
   1-hexadecanoyl-sn-glycerol 3-phosphate + Palmitoyl-CoA (n-C16:0CoA) => CoA + 1,2-dihexadecanoyl-sn-glycerol 3-phosphate  (cytosol)
   Genes: g.423.peg.4104

51. CDP-diacylglycerol synthetase (n-C16:0) (DASYN160), EC 2.7.7.41
   CTP + H+ + 1,2-dihexadecanoyl-sn-glycerol 3-phosphate => CDP-1,2-dihexadecanoylglycerol + Diphosphate  (cytosol)
   Genes: g.423.peg.829

52. Phosphatidylglycerol synthase (n-C16:0) (PGSA160), EC 2.7.8.5
   CDP-1,2-dihexadecanoylglycerol + Glycerol 3-phosphate => CMP + H+ + Phosphatidylglycerophosphate (dihexadecanoyl, n-C16:0)  (cytosol)
   Genes: g.423.peg.512

53. Phosphatidylserine syntase (n-C16:0) (PSSA160), EC 2.7.8.8
   CDP-1,2-dihexadecanoylglycerol + L-serine => CMP + H+ + phosphatidylserine (dihexadecanoyl, n-C16:0)  (cytosol)
   Genes: g.423.peg.1631

54. Phosphatidylserine decarboxylase (n-C16:0) (PSD160), EC 4.1.1.65
   H+ + phosphatidylserine (dihexadecanoyl, n-C16:0) => CO2 + phosphatidylethanolamine (dihexadecanoyl, n-C16:0)  (cytosol)
   Genes: g.423.peg.1846

55. 1-hexadecanoyl-sn-glycerol 3-phosphate O-acyltransferase (n-C16:0) (AGPAT160), EC 2.3.1.51
   1-hexadecanoyl-sn-glycerol 3-phosphate + Palmitoyl-ACP (n-C16:0ACP) => acyl carrier protein + 1,2-dihexadecanoyl-sn-glycerol 3-phosphate  (cytosol)
   Genes: g.423.peg.4104

56. Lysophospholipase L1 (2-acylglycerophosphotidate, n-C16:0) (LPLIPAL1A160), EC 3.1.1.5
   1-hexadecanoyl-sn-glycerol 3-phosphate + H2O => Glycerol 3-phosphate + H+ + Hexadecanoate (n-C16:0)  (cytosol)
   Genes: g.423.peg.2787

57. glycerol-3-phosphate acyltransferase (C16:1) (G3PAT161), EC 2.3.1.15
   Glycerol 3-phosphate + cis-hexadec-9-enoyl-[acyl-carrier protein] (n-C16:1) => 1-hexadec-9-enoyl-sn-glycerol 3-phosphate + acyl carrier protein  (cytosol)
   Genes: g.423.peg.156 and g.423.peg.1970

58. 1-hexadec-7-enoyl-sn-glycerol 3-phosphate O-acyltransferase (n-C16:1) (AGPAT161), EC 2.3.1.51
   1-hexadec-9-enoyl-sn-glycerol 3-phosphate + cis-hexadec-9-enoyl-[acyl-carrier protein] (n-C16:1) => acyl carrier protein + 1,2-dihexadec-9-enoyl-sn-glycerol 3-phosphate  (cytosol)
   Genes: g.423.peg.4104

59. CDP-diacylglycerol synthetase (n-C16:1) (DASYN161), EC 2.7.7.41
   CTP + H+ + 1,2-dihexadec-9-enoyl-sn-glycerol 3-phosphate => CDP-1,2-dihexadec-9-enoylglycerol + Diphosphate  (cytosol)
   Genes: g.423.peg.829

60. Phosphatidylglycerol synthase (n-C16:1) (PGSA161), EC 2.7.8.5
   CDP-1,2-dihexadec-9-enoylglycerol + Glycerol 3-phosphate => CMP + H+ + Phosphatidylglycerophosphate (dihexadec-9-enoyl, n-C16:1)  (cytosol)
   Genes: g.423.peg.512

61. Phosphatidylserine syntase (n-C16:1) (PSSA161), EC 2.7.8.8
   CDP-1,2-dihexadec-9-enoylglycerol + L-serine => CMP + H+ + phosphatidylserine (dihexadec-9-enoyl, n-C16:1)  (cytosol)
   Genes: g.423.peg.1631

62. Phosphatidylserine decarboxylase (n-C16:1) (PSD161), EC 4.1.1.65
   H+ + phosphatidylserine (dihexadec-9-enoyl, n-C16:1) => CO2 + phosphatidylethanolamine (dihexadec-9enoyl, n-C16:1)  (cytosol)
   Genes: g.423.peg.1846

63. Lysophospholipase L1 (2-acylglycerophosphotidate, n-C16:1) (LPLIPAL1A161), EC 3.1.1.5
   1-hexadec-9-enoyl-sn-glycerol 3-phosphate + H2O => Glycerol 3-phosphate + H+ + Hexadecenoate (n-C16:1)  (cytosol)
   Genes: g.423.peg.2787

64. glycerol-3-phosphate acyltransferase (C18:0) (G3PAT180), EC 2.3.1.15
   Glycerol 3-phosphate + Octadecanoyl-ACP (n-C18:0ACP) => 1-octadecanoyl-sn-glycerol 3-phosphate + acyl carrier protein  (cytosol)
   Genes: g.423.peg.1970 and g.423.peg.156

65. 1-octadecanoyl-sn-glycerol 3-phosphate O-acyltransferase (n-C18:0) (AGPAT180), EC 2.3.1.51
   1-octadecanoyl-sn-glycerol 3-phosphate + Octadecanoyl-ACP (n-C18:0ACP) => acyl carrier protein + 1,2-dioctadecanoyl-sn-glycerol 3-phosphate  (cytosol)
   Genes: g.423.peg.4104

66. Phosphatidate phosphatase (n-C18:0) (PAPA180), EC 3.1.3.4
   H2O + 1,2-dioctadecanoyl-sn-glycerol 3-phosphate => 1,2-Diacyl-sn-glycerol (dioctadecanoyl, n-C18:0) + phosphate  (cytosol)

67. Lysophospholipase L1 (2-acylglycerophosphotidate, n-C18:0) (LPLIPAL1A180), EC 3.1.1.5
   1-octadecanoyl-sn-glycerol 3-phosphate + H2O => Glycerol 3-phosphate + H+ + octadecanoate (n-C18:0)  (cytosol)
   Genes: g.423.peg.2787

68. glycerol-3-phosphate acyltransferase (C18:1) (G3PAT181), EC 2.3.1.15
   Glycerol 3-phosphate + cis-octadec-11-enoyl-[acyl-carrier protein] (n-C18:1) => 1-octadec-11-enoyl-sn-glycerol 3-phosphate + acyl carrier protein  (cytosol)
   Genes: g.423.peg.1970 and g.423.peg.156

69. 1-octadec-7-enoyl-sn-glycerol 3-phosphate O-acyltransferase (n-C18:1) (AGPAT181), EC 2.3.1.51
   1-octadec-11-enoyl-sn-glycerol 3-phosphate + cis-octadec-11-enoyl-[acyl-carrier protein] (n-C18:1) => acyl carrier protein + 1,2-dioctadec-11-enoyl-sn-glycerol 3-phosphate  (cytosol)
   Genes: g.423.peg.4104

70. CDP-diacylglycerol synthetase (n-C18:1) (DASYN181), EC 2.7.7.41
   CTP + H+ + 1,2-dioctadec-11-enoyl-sn-glycerol 3-phosphate => CDP-1,2-dioctadec-11-enoylglycerol + Diphosphate  (cytosol)
   Genes: g.423.peg.829

71. Phosphatidylglycerol synthase (n-C18:1) (PGSA181), EC 2.7.8.5
   CDP-1,2-dioctadec-11-enoylglycerol + Glycerol 3-phosphate => CMP + H+ + Phosphatidylglycerophosphate (dioctadec-11-enoyl, n-C18:1)  (cytosol)
   Genes: g.423.peg.512

72. Phosphatidylserine syntase (n-C18:1) (PSSA181), EC 2.7.8.8
   CDP-1,2-dioctadec-11-enoylglycerol + L-serine => CMP + H+ + phosphatidylserine (dioctadec-11-enoyl, n-C18:1)  (cytosol)
   Genes: g.423.peg.1631

73. Phosphatidylserine decarboxylase (n-C18:1) (PSD181), EC 4.1.1.65
   H+ + phosphatidylserine (dioctadec-11-enoyl, n-C18:1) => CO2 + phosphatidylethanolamine (dioctadec-11-enoyl, n-C18:1)  (cytosol)
   Genes: g.423.peg.1846

74. Lysophospholipase L1 (2-acylglycerophosphotidate, n-C18:1) (LPLIPAL1A181), EC 3.1.1.5
   1-octadec-11-enoyl-sn-glycerol 3-phosphate + H2O => Glycerol 3-phosphate + H+ + octadecenoate (n-C18:1)  (cytosol)
   Genes: g.423.peg.2787

75. anteisopentadecanoyl-glycerol-3-phosphate O-acyltransferase (G3PATAI15), EC 2.3.1.15
   fa4coa,Anteiso-C15:0 CoA Anteisopentadecanoyl-CoA + Glycerol 3-phosphate + H+ => 1-anteisopentadecanoyl-sn-glycerol 3-phosphate (12-methyl-tetradecanoyl, anteiso-C15) + CoA  (cytosol)
   Genes: g.423.peg.1970 and g.423.peg.156

76. anteisopentadecanoyl-1-acylglycerol-3-phosphate O-acyltransferase (ACOAAGPATAI15), EC 2.3.1.51
   1-anteisopentadecanoyl-sn-glycerol 3-phosphate (12-methyl-tetradecanoyl, anteiso-C15) + fa4coa,Anteiso-C15:0 CoA Anteisopentadecanoyl-CoA => CoA + H+ + 1,2-dianteisopentadecanoyl-sn-glycerol 3-phosphate (12-methyl-tetradecanoyl, anteiso-C15)  (cytosol)
   Genes: g.423.peg.4104

77. anteisopentadecanoyl-phosphatidate cytidylyltransferase (DASYNAI15), EC 2.7.7.41
   CTP + H+ + 1,2-dianteisopentadecanoyl-sn-glycerol 3-phosphate (12-methyl-tetradecanoyl, anteiso-C15) => CDP-1,2-dianteisopentadecanoylglycerol (12-methyl-tetradecanoyl, anteiso-C15) + Diphosphate  (cytosol)
   Genes: g.423.peg.829

78. anteisopentadecanoyl-CDPdiacylglycerolsn-glycerol-3-phosphate 3-phosphatidyltransferase (PGSAAI15), EC 2.7.8.5
   CDP-1,2-dianteisopentadecanoylglycerol (12-methyl-tetradecanoyl, anteiso-C15) + Glycerol 3-phosphate => CMP + H+ + Phosphatidylglycerophosphate (12-methyl-tetradecanoyl, anteiso-C15)  (cytosol)
   Genes: g.423.peg.512

79. anteisopentadecanoyl-CDPdiacylglycerol-serine O-phosphatidyltransferase (PSSAAI15), EC 2.7.8.8
   CDP-1,2-dianteisopentadecanoylglycerol (12-methyl-tetradecanoyl, anteiso-C15) + L-serine => CMP + H+ + Phosphatidylserine (12-methyl-tetradecanoyl, anteiso-C15)  (cytosol)
   Genes: g.423.peg.1631

80. anteisopentadecanoyl-phosphatidylserine decarboxylase (PSDAI15), EC 4.1.1.65
   H+ + Phosphatidylserine (12-methyl-tetradecanoyl, anteiso-C15) => CO2 + Phosphatidylethanolamine (12-methyl-tetradecanoyl, anteiso-C15)  (cytosol)
   Genes: g.423.peg.1846

81. anteisoheptadecanoyl-glycerol-3-phosphate O-acyltransferase (G3PATAI17), EC 2.3.1.15
   fa12coa,Anteiso-C17:0 CoA Anteisoheptadecanoyl-CoA + Glycerol 3-phosphate => 1-anteisoheptadecanoyl-sn-glycerol 3-phosphate (14-methyl-hexadecanoyl, anteiso-C17) + CoA  (cytosol)
   Genes: g.423.peg.156 and g.423.peg.1970

82. anteisoheptadecanoyl-1-acylglycerol-3-phosphate O-acyltransferase (ACOAAGPATAI17), EC 2.3.1.51
   1-anteisoheptadecanoyl-sn-glycerol 3-phosphate (14-methyl-hexadecanoyl, anteiso-C17) + fa12coa,Anteiso-C17:0 CoA Anteisoheptadecanoyl-CoA => CoA + 1,2-dianteisoheptadecanoyl-sn-glycerol 3-phosphate (14-methyl-hexadecanoyl, anteiso-C17)  (cytosol)
   Genes: g.423.peg.4104

83. anteisoheptadecanoyl-phosphatidate cytidylyltransferase (DASYNAI17), EC 2.7.7.41
   CTP + H+ + 1,2-dianteisoheptadecanoyl-sn-glycerol 3-phosphate (14-methyl-hexadecanoyl, anteiso-C17) => CDP-1,2-dianteisoheptadecanoylglycerol (14-methyl-hexadecanoyl, anteiso-C17) + Diphosphate  (cytosol)
   Genes: g.423.peg.829

84. anteisoheptadecanoyl-CDPdiacylglycerolsn-glycerol-3-phosphate 3-phosphatidyltransferase (PGSAAI17), EC 2.7.8.5
   CDP-1,2-dianteisoheptadecanoylglycerol (14-methyl-hexadecanoyl, anteiso-C17) + Glycerol 3-phosphate => CMP + H+ + Phosphatidylglycerophosphate (14-methyl-hexadecanoyl, anteiso-C17)  (cytosol)
   Genes: g.423.peg.512

85. anteisoheptadecanoyl-Phosphatidylglycerophosphate phosphohydrolase (PGPPAI17), EC 3.1.3.27
   H2O + Phosphatidylglycerophosphate (14-methyl-hexadecanoyl, anteiso-C17) => Phosphatidylglycerol (14-methyl-hexadecanoyl, anteiso-C17) + phosphate  (cytosol)